Histidine metabolism in an organism or community that the file does not name
Subsystem of SRR9274944.asm1 (Gibbons-Lab/2021_microbiome_course_data), a genome-scale metabolic model of an organism or community that the file does not name. It holds 13 reactions and 11 genes.
The model file names no subsystems; reactions are grouped by the subsystem or pathway that their identifiers have in BiGG, VMH, KEGG or MetaCyc, so a group may be only a fragment of its pathway.

1. Phosphoribosylpyrophosphate synthetase, EC 2.7.6.1
   ATP + Alpha-D-Ribose 5-phosphate ⇌ AMP + H+ + 5-Phospho-alpha-D-ribose 1-diphosphate  (cytosol)
   Genes: k141_15_23 or k141_28_2

2. ATP phosphoribosyltransferase, EC 2.4.2.17
   ATP + 5-Phospho-alpha-D-ribose 1-diphosphate → Diphosphate + 1-(5-Phosphoribosyl)-ATP  (cytosol)
   Genes: k141_18_201

3. Phosphoribosyl-ATP pyrophosphatase, EC 3.6.1.31
   H2O + 1-(5-Phosphoribosyl)-ATP → H+ + Diphosphate + 1-(5-Phosphoribosyl)-AMP  (cytosol)
   Genes: k141_18_194 or k141_18_200 or k141_28_304

4. Phosphoribosyl-AMP cyclohydrolase, EC 3.5.4.19
   H2O + 1-(5-Phosphoribosyl)-AMP → 1-(5-Phosphoribosyl)-5-[(5-phosphoribosylamino)methylideneamino]imidazole-4-carboxamide  (cytosol)
   Genes: k141_18_194 or k141_28_304

5. 1-(5-phosphoribosyl)-5-[(5-phosphoribosylamino)methylideneamino)imidazole-4-carboxamide isomerase, EC 5.3.1.16
   1-(5-Phosphoribosyl)-5-[(5-phosphoribosylamino)methylideneamino]imidazole-4-carboxamide ⇌ 5-[(5-phospho-1-deoxyribulos-1-ylamino)methylideneamino]-1-(5-phosphoribosyl)imidazole-4-carboxamide  (cytosol)
   Genes: k141_18_193 or k141_28_299

6. Imidazole-glycerol-3-phosphate synthase, EC 2.4.2.-, 4.1.3.-
   L-Glutamine + 5-[(5-phospho-1-deoxyribulos-1-ylamino)methylideneamino]-1-(5-phosphoribosyl)imidazole-4-carboxamide → 5-Amino-1-(5-Phospho-D-ribosyl)imidazole-4-carboxamide + D-erythro-1-(Imidazol-4-yl)glycerol 3-phosphate + L-Glutamate + H+  (cytosol)
   Genes: k141_18_193 or (k141_18_193 and k141_28_300)

7. Imidazoleglycerol-phosphate dehydratase, EC 4.2.1.19
   D-erythro-1-(Imidazol-4-yl)glycerol 3-phosphate → H2O + 3-(Imidazol-4-yl)-2-oxopropyl phosphate  (cytosol)
   Genes: k141_28_302

8. Histidinol-phosphate transaminase, EC 2.6.1.9
   L-Glutamate + 3-(Imidazol-4-yl)-2-oxopropyl phosphate → 2-Oxoglutarate + L-Histidinol phosphate  (cytosol)
   Genes: k141_28_303

9. Histidinol-phosphatase, EC 3.1.3.15
   H2O + L-Histidinol phosphate → L-Histidinol + Phosphate  (cytosol)
   Genes: k141_28_302

10. Histidinol dehydrogenase, cytosol, EC 1.1.1.23
   H2O + L-Histidinol + 2 NAD+ → 3 H+ + L-Histidine + 2 NADH  (cytosol)
   Genes: k141_28_304

11. Histidinol dehydrogenase, EC 1.1.1.23
   H2O + L-Histidinol + 2 NAD+ → 3 H+ + L-Histidine + 2 NADH  (cytosol)
   Genes: k141_28_304

12. Histidinol dehydrogenase step (Histidinal forming)
   L-Histidinol + NAD+ ⇌ H+ + L-histidinal + NADH  (cytosol)
   Genes: k141_28_304

13. Histidinol dehydrogenase (histidine forming)
   H2O + L-histidinal + NAD+ → 2 H+ + L-Histidine + NADH  (cytosol)
   Genes: k141_28_304